Pathway: Atrazine degradation - Enterobacter sp. LU1
KEGG pathway entl00791
Organism: Enterobacter sp. LU1 (Prokaryotes > Bacteria > Enterobacteria > Enterobacter)
The steps and any description are KEGG's general ones. This genome's genes are matched to them by orthology.
Only part of this genome's gene assignments is listed here.
Class: Metabolism > Xenobiotics biodegradation and metabolism

Reactions
- Urea => CO2. Urea + H2O <=> CO2 + 2 Ammonia (R00131, EC 3.5.1.5). Catalysed by urease subunit alpha: ureC (FZF21_13510).
- Urea => HCO3-. Urea + 2 H2O <=> HCO3- + 2 Ammonia (R13420, EC 3.5.1.5). Catalysed by urease subunit alpha: ureC.
